Vitamin B6 metabolism - Bordetella sp. J329
KEGG pathway boj00750
Organism: Bordetella sp. J329 (Prokaryotes > Bacteria > Betaproteobacteria > Bordetella)
Projected from a reference pathway through KEGG orthologs, so not all of it need apply to this organism.
Class: Metabolism > Metabolism of cofactors and vitamins

[Pyridoxal phosphate biosynthesis, erythrose-4P => pyridoxal-P (module M00124, partly present)]
1) D-Erythrose 4-phosphate <=> 4-Phospho-D-erythronate. Reaction R01825. No gene is listed for this step.
2) 4-Phospho-D-erythronate <=> 2-Oxo-3-hydroxy-4-phosphobutanoate. Reaction R04210. No gene is listed for this step.
3) 2-Oxo-3-hydroxy-4-phosphobutanoate <=> O-Phospho-4-hydroxy-L-threonine. O-Phospho-4-hydroxy-L-threonine + 2-Oxoglutarate <=> 2-Oxo-3-hydroxy-4-phosphobutanoate + L-Glutamate (R05085, EC 2.6.1.52). Catalysed by phosphoserine aminotransferase: CBF45_12090, CBF45_14795.
4) O-Phospho-4-hydroxy-L-threonine => 2-Amino-3-oxo-4-phosphonooxybutyrate. O-Phospho-4-hydroxy-L-threonine + NAD+ <=> 2-Amino-3-oxo-4-phosphonooxybutyrate + NADH + H+ (R05681, EC 1.1.1.262). Catalysed by 4-hydroxythreonine-4-phosphate dehydrogenase: CBF45_10590.
5) 2-Amino-3-oxo-4-phosphonooxybutyrate => 3-Amino-2-oxopropyl phosphate. 2-Amino-3-oxo-4-phosphonooxybutyrate <=> 3-Amino-2-oxopropyl phosphate + CO2 (R07406, EC 1.1.1.262). Catalysed by 4-hydroxythreonine-4-phosphate dehydrogenase: CBF45_10590.
6) 3-Amino-2-oxopropyl phosphate => Pyridoxine phosphate. 3-Amino-2-oxopropyl phosphate + 1-Deoxy-D-xylulose 5-phosphate <=> Pyridoxine phosphate + Orthophosphate + 2 H2O (R05838, EC 2.6.99.2). Catalysed by pyridoxine 5-phosphate synthase: CBF45_11350.
7) Pyridoxine phosphate => Pyridoxal phosphate. Pyridoxine phosphate + Oxygen <=> Hydrogen peroxide + Pyridoxal phosphate (R00278, EC 1.4.3.5). Catalysed by pyridoxamine 5'-phosphate oxidase: CBF45_02405.

[Further reactions]
  O-Phospho-4-hydroxy-L-threonine => 4-Hydroxy-L-threonine. O-Phospho-4-hydroxy-L-threonine + H2O <=> 4-Hydroxy-L-threonine + Orthophosphate (R05086, EC 4.2.3.1). Catalysed by threonine synthase: CBF45_11165.
  Pyridoxal => Pyridoxal phosphate. ATP + Pyridoxal <=> ADP + Pyridoxal phosphate (R00174, EC 2.7.1.35). Catalysed by pyridoxine kinase: pdxK (CBF45_14830), CBF45_15240.
  Pyridoxine <=> Pyridoxal. Pyridoxine + Oxygen <=> Pyridoxal + Hydrogen peroxide (R01711, EC 1.4.3.5). Catalysed by pyridoxamine 5'-phosphate oxidase: CBF45_02405.
  Pyridoxine => Pyridoxine phosphate. ATP + Pyridoxine <=> ADP + Pyridoxine phosphate (R01909, EC 2.7.1.35). Catalysed by pyridoxine kinase: pdxK, CBF45_15240.
  Pyridoxamine phosphate => Pyridoxal phosphate. Pyridoxamine phosphate + H2O + Oxygen <=> Pyridoxal phosphate + Ammonia + Hydrogen peroxide (R00277, EC 1.4.3.5). Catalysed by pyridoxamine 5'-phosphate oxidase: CBF45_02405.
  Pyridoxamine <=> Pyridoxal. Pyridoxamine + H2O + Oxygen <=> Pyridoxal + Ammonia + Hydrogen peroxide (R01710, EC 1.4.3.5). Catalysed by pyridoxamine 5'-phosphate oxidase: CBF45_02405.
  Pyridoxamine => Pyridoxamine phosphate. ATP + Pyridoxamine <=> ADP + Pyridoxamine phosphate (R02493, EC 2.7.1.35). Catalysed by pyridoxine kinase: pdxK, CBF45_15240.
